One subsystem of consensus_com (YunliEricHsieh/IMIC), a genome-scale metabolic model of an organism or community that the file does not name: 10026 reactions and 4836 genes (part 46 of 47).
The model file names no subsystems; reactions are grouped by the subsystem or pathway that their identifiers have in BiGG, VMH, KEGG or MetaCyc, so a group may be only a fragment of its pathway.

9716. MNXR157866_e13
   L glycinylglutamate [extracellular space] + MNXM3 [cytosol_13] + H2O [cytosol_13] => MNXM1 [cytosol_13] + MNXM40333 [cytosol_13] + MNXM9 [cytosol_13] + MNXM1093068 [cytosol_13]
   Genes: HLV40_RS06690 and HLV40_RS06695 and HLV40_RS06700 and HLV40_RS06705

9717. MNXR157867_e13
   MNXM1093069 [extracellular space] + MNXM3 [cytosol_13] + H2O [cytosol_13] => MNXM1 [cytosol_13] + MNXM40333 [cytosol_13] + MNXM9 [cytosol_13] + MNXM1093069 [cytosol_13]
   Genes: HLV40_RS09870

9718. MNXR174970_e13
   Glycylglycine [extracellular space] + MNXM3 [cytosol_13] + H2O [cytosol_13] => MNXM1 [cytosol_13] + MNXM40333 [cytosol_13] + MNXM9 [cytosol_13] + MNXM727715 [cytosol_13]
   Genes: HLV40_RS06690 and HLV40_RS06695 and HLV40_RS06700 and HLV40_RS06705

9719. MNXR157873_e13
   MNXM1093060 [extracellular space] + MNXM3 [cytosol_13] + H2O [cytosol_13] => MNXM40333 [cytosol_13] + MNXM9 [cytosol_13] + MNXM1093060 [cytosol_13]
   Genes: HLV40_RS09870

9720. MNXR157878_e13
   L Glycinylmethionine [extracellular space] + MNXM3 [cytosol_13] + H2O [cytosol_13] => MNXM1 [cytosol_13] + MNXM40333 [cytosol_13] + MNXM9 [cytosol_13] + MNXM1093070 [cytosol_13]
   Genes: HLV40_RS06690 and HLV40_RS06695 and HLV40_RS06700 and HLV40_RS06705

9721. MNXR157879_e13
   MNXM1093061 [extracellular space] + MNXM3 [cytosol_13] + H2O [cytosol_13] => MNXM1 [cytosol_13] + MNXM40333 [cytosol_13] + MNXM9 [cytosol_13] + MNXM1093061 [cytosol_13]
   Genes: HLV40_RS09870

9722. MNXR157882_e13
   Glycylphenylalanine [extracellular space] + MNXM3 [cytosol_13] + H2O [cytosol_13] => MNXM1 [cytosol_13] + MNXM40333 [cytosol_13] + MNXM9 [cytosol_13] + MNXM739788 [cytosol_13]
   Genes: HLV40_RS06690 and HLV40_RS06695 and HLV40_RS06700 and HLV40_RS06705

9723. MNXR157883_e13
   MNXM1093062 [extracellular space] + MNXM3 [cytosol_13] + H2O [cytosol_13] => MNXM40333 [cytosol_13] + MNXM9 [cytosol_13] + MNXM1093062 [cytosol_13]
   Genes: HLV40_RS09870

9724. MNXR157885_e13
   L glycinylserine [extracellular space] + MNXM3 [cytosol_13] + H2O [cytosol_13] => MNXM1 [cytosol_13] + MNXM40333 [cytosol_13] + MNXM9 [cytosol_13] + MNXM1093071 [cytosol_13]
   Genes: HLV40_RS06690 and HLV40_RS06695 and HLV40_RS06700 and HLV40_RS06705

9725. MNXR157889_e13
   MNXM1093063 [extracellular space] + MNXM3 [cytosol_13] + H2O [cytosol_13] => MNXM40333 [cytosol_13] + MNXM9 [cytosol_13] + MNXM1093063 [cytosol_13]
   Genes: HLV40_RS09870

9726. MNXR158201_e13
   L histidinylglycine [extracellular space] + MNXM3 [cytosol_13] + H2O [cytosol_13] => MNXM1 [cytosol_13] + MNXM40333 [cytosol_13] + MNXM9 [cytosol_13] + MNXM1093180 [cytosol_13]
   Genes: HLV40_RS06690 and HLV40_RS06695 and HLV40_RS06700 and HLV40_RS06705

9727. MNXR158204_e13
   L histidinylhistidine [extracellular space] + MNXM3 [cytosol_13] + H2O [cytosol_13] => MNXM1 [cytosol_13] + MNXM40333 [cytosol_13] + MNXM9 [cytosol_13] + MNXM1093181 [cytosol_13]
   Genes: HLV40_RS06690 and HLV40_RS06695 and HLV40_RS06700 and HLV40_RS06705

9728. MNXR159169_e13
   Leucylleucine [extracellular space] + MNXM3 [cytosol_13] + H2O [cytosol_13] => MNXM1 [cytosol_13] + MNXM40333 [cytosol_13] + MNXM9 [cytosol_13] + MNXM729832 [cytosol_13]
   Genes: HLV40_RS06690 and HLV40_RS06695 and HLV40_RS06700 and HLV40_RS06705

9729. MNXR159494_e13
   MNXM1093318 [extracellular space] + MNXM3 [cytosol_13] + H2O [cytosol_13] => MNXM1 [cytosol_13] + MNXM40333 [cytosol_13] + MNXM9 [cytosol_13] + MNXM1093318 [cytosol_13]
   Genes: HLV40_RS09870

9730. MNXR145505_e13
   Maltoheptaose [extracellular space] + MNXM3 [cytosol_13] + H2O [cytosol_13] => MNXM1 [cytosol_13] + MNXM40333 [cytosol_13] + MNXM9 [cytosol_13] + MNXM1104130 [cytosol_13]
   Genes: HLV40_RS01065 and HLV40_RS06020 and HLV40_RS10230

9731. MNXR188341_e13
   Maltohexaose [extracellular space] + MNXM3 [cytosol_13] + H2O [cytosol_13] => MNXM1 [cytosol_13] + MNXM40333 [cytosol_13] + MNXM9 [cytosol_13] + MNXM1093344 [cytosol_13]
   Genes: HLV40_RS01055 and HLV40_RS01065

9732. MNXR188345_e13
   MNXM1104039 [extracellular space] + MNXM3 [cytosol_13] + H2O [cytosol_13] => MNXM1 [cytosol_13] + MNXM40333 [cytosol_13] + MNXM9 [cytosol_13] + MNXM1104039 [cytosol_13]
   Genes: HLV40_RS06030

9733. MNXR188349_e13
   Maltotriose [extracellular space] + MNXM3 [cytosol_13] + H2O [cytosol_13] => MNXM1 [cytosol_13] + MNXM40333 [cytosol_13] + MNXM9 [cytosol_13] + MNXM1104527 [cytosol_13]
   Genes: HLV40_RS01055 and HLV40_RS01065

9734. MNXR188353_e13
   Maltotetraose-e0 [extracellular space] + MNXM3 [cytosol_13] + H2O [cytosol_13] => MNXM1 [cytosol_13] + MNXM40333 [cytosol_13] + MNXM9 [cytosol_13] + MNXM1104617 [cytosol_13]
   Genes: HLV40_RS06030

9735. MNXR189550_e13
   L Methionine S oxide [extracellular space] + MNXM3 [cytosol_13] + H2O [cytosol_13] => MNXM1 [cytosol_13] + MNXM40333 [cytosol_13] + MNXM9 [cytosol_13] + MNXM1106044 [cytosol_13]
   Genes: HLV40_RS13535

9736. MNXR101741_e13
   methanesulfonate [extracellular space] + MNXM3 [cytosol_13] + H2O [cytosol_13] => MNXM1 [cytosol_13] + MNXM40333 [cytosol_13] + MNXM9 [cytosol_13] + MNXM1485 [cytosol_13]
   Genes: HLV40_RS05010 or HLV40_RS07370 or (HLV40_RS05000 and HLV40_RS05010) or (HLV40_RS05005 and HLV40_RS05010)

9737. MNXR102304_e13
   MNXM3 [cytosol_13] + H2O [cytosol_13] + MNXM90509 [cytosol_13] => 1,2-didodecanoyl-sn-glycerol 3-phosphate [extracellular space] + MNXM1 [cytosol_13] + MNXM40333 [cytosol_13] + MNXM9 [cytosol_13]
   Genes: HLV40_RS03910 or HLV40_RS05180 or HLV40_RS13265

9738. MNXR145876_e13
   MNXM3 [cytosol_13] + H2O [cytosol_13] + MNXM737414 [cytosol_13] => 1,2-ditetradecanoyl-sn-glycerol 3-phosphate [extracellular space] + MNXM1 [cytosol_13] + MNXM40333 [cytosol_13] + MNXM9 [cytosol_13]
   Genes: HLV40_RS05180 or HLV40_RS13265

9739. MNXR102306_e13
   MNXM3 [cytosol_13] + H2O [cytosol_13] + MNXM90512 [cytosol_13] => 1,2-ditetradec-7-enoyl-sn-glycerol 3-phosphate [extracellular space] + MNXM1 [cytosol_13] + MNXM40333 [cytosol_13] + MNXM9 [cytosol_13]
   Genes: HLV40_RS05180 or HLV40_RS13265

9740. MNXR145879_e13
   MNXM3 [cytosol_13] + H2O [cytosol_13] + MNXM731668 [cytosol_13] => 1,2-dihexadecanoyl-sn-glycerol 3-phosphate [extracellular space] + MNXM1 [cytosol_13] + MNXM40333 [cytosol_13] + MNXM9 [cytosol_13]
   Genes: HLV40_RS03910 or HLV40_RS05180 or HLV40_RS13265

9741. MNXR102308_e13
   MNXM3 [cytosol_13] + H2O [cytosol_13] + MNXM90510 [cytosol_13] => 1,2-dihexadec-9-enoyl-sn-glycerol 3-phosphate [extracellular space] + MNXM1 [cytosol_13] + MNXM40333 [cytosol_13] + MNXM9 [cytosol_13]
   Genes: HLV40_RS03910 or HLV40_RS05180 or HLV40_RS13265

9742. MNXR145880_e13
   MNXM3 [cytosol_13] + H2O [cytosol_13] + MNXM737489 [cytosol_13] => 1,2-dioctadecanoyl-sn-glycerol 3-phosphate [extracellular space] + MNXM1 [cytosol_13] + MNXM40333 [cytosol_13] + MNXM9 [cytosol_13]
   Genes: HLV40_RS03910 or HLV40_RS05180 or HLV40_RS13265

9743. MNXR102310_e13
   MNXM3 [cytosol_13] + H2O [cytosol_13] + MNXM90511 [cytosol_13] => 1,2-dioctadec-11-enoyl-sn-glycerol 3-phosphate [extracellular space] + MNXM1 [cytosol_13] + MNXM40333 [cytosol_13] + MNXM9 [cytosol_13]
   Genes: HLV40_RS03910 or HLV40_RS05180 or HLV40_RS13265

9744. MNXR160214_e13
   MNXM473 [extracellular space] + MNXM3 [cytosol_13] + H2O [cytosol_13] => MNXM1 [cytosol_13] + MNXM40333 [cytosol_13] + MNXM9 [cytosol_13] + MNXM473 [cytosol_13]
   Genes: HLV40_RS13265

9745. MNXR102441_e13
   MNXM3 [cytosol_13] + H2O [cytosol_13] + MNXM733471 [cytosol_13] => Phosphatidylethanolamine (didodecanoyl, n-C12:0) [extracellular space] + MNXM1 [cytosol_13] + MNXM40333 [cytosol_13] + MNXM9 [cytosol_13]
   Genes: HLV40_RS03910 or HLV40_RS05180 or HLV40_RS13265

9746. MNXR102442_e13
   MNXM3 [cytosol_13] + H2O [cytosol_13] + MNXM733473 [cytosol_13] => Phosphatidylethanolamine (ditetradecanoyl, n-C14:0) [extracellular space] + MNXM1 [cytosol_13] + MNXM40333 [cytosol_13] + MNXM9 [cytosol_13]
   Genes: HLV40_RS03910 or HLV40_RS05180 or HLV40_RS13265

9747. MNXR102443_e13
   MNXM3 [cytosol_13] + H2O [cytosol_13] + MNXM3693 [cytosol_13] => Phosphatidylethanolamine (ditetradec-7-enoyl, n-C14:1) [extracellular space] + MNXM1 [cytosol_13] + MNXM40333 [cytosol_13] + MNXM9 [cytosol_13]
   Genes: HLV40_RS03910 or HLV40_RS05180 or HLV40_RS13265

9748. MNXR102444_e13
   MNXM3 [cytosol_13] + H2O [cytosol_13] + MNXM32178 [cytosol_13] => Phosphatidylethanolamine (dihexadecanoyl, n-C16:0) [extracellular space] + MNXM1 [cytosol_13] + MNXM40333 [cytosol_13] + MNXM9 [cytosol_13]
   Genes: HLV40_RS03910 or HLV40_RS05180 or HLV40_RS13265

9749. MNXR102445_e13
   MNXM3 [cytosol_13] + H2O [cytosol_13] + MNXM739592 [cytosol_13] => Phosphatidylethanolamine (dihexadec-9enoyl, n-C16:1) [extracellular space] + MNXM1 [cytosol_13] + MNXM40333 [cytosol_13] + MNXM9 [cytosol_13]
   Genes: HLV40_RS03910 or HLV40_RS05180 or HLV40_RS13265

9750. MNXR145933_e13
   MNXM3 [cytosol_13] + H2O [cytosol_13] + MNXM733922 [cytosol_13] => Phosphatidylethanolamine (dioctadecanoyl, n-C18:0) [extracellular space] + MNXM1 [cytosol_13] + MNXM40333 [cytosol_13] + MNXM9 [cytosol_13]
   Genes: HLV40_RS03910 or HLV40_RS05180 or HLV40_RS13265

9751. MNXR102459_e13
   MNXM3 [cytosol_13] + H2O [cytosol_13] + MNXM2150 [cytosol_13] => Phosphatidylethanolamine (dioctadec-11-enoyl, n-C18:1) [extracellular space] + MNXM1 [cytosol_13] + MNXM40333 [cytosol_13] + MNXM9 [cytosol_13]
   Genes: HLV40_RS03910 or HLV40_RS05180 or HLV40_RS13265

9752. MNXR160492_e13
   MNXM3 [cytosol_13] + H2O [cytosol_13] + MNXM1093929 [cytosol_13] => MNXM1093929 [extracellular space] + MNXM1 [cytosol_13] + MNXM40333 [cytosol_13] + MNXM9 [cytosol_13]

9753. MNXR160497_e13
   MNXM660 [extracellular space] + MNXM3 [cytosol_13] + H2O [cytosol_13] => MNXM1 [cytosol_13] + MNXM40333 [cytosol_13] + MNXM9 [cytosol_13] + MNXM660 [cytosol_13]
   Genes: HLV40_RS13265

9754. MNXR102516_e13
   MNXM3 [cytosol_13] + H2O [cytosol_13] + MNXM1771 [cytosol_13] => Phosphatidylglycerol (didodecanoyl, n-C12:0) [extracellular space] + MNXM1 [cytosol_13] + MNXM40333 [cytosol_13] + MNXM9 [cytosol_13]
   Genes: HLV40_RS03910 or HLV40_RS05180 or HLV40_RS13265

9755. MNXR102517_e13
   MNXM3 [cytosol_13] + H2O [cytosol_13] + MNXM737417 [cytosol_13] => Phosphatidylglycerol (ditetradecanoyl, n-C14:0) [extracellular space] + MNXM1 [cytosol_13] + MNXM40333 [cytosol_13] + MNXM9 [cytosol_13]
   Genes: HLV40_RS03910 or HLV40_RS05180 or HLV40_RS13265

9756. MNXR102518_e13
   MNXM3 [cytosol_13] + H2O [cytosol_13] + MNXM2029 [cytosol_13] => Phosphatidylglycerol (ditetradec-7-enoyl, n-C14:1) [extracellular space] + MNXM1 [cytosol_13] + MNXM40333 [cytosol_13] + MNXM9 [cytosol_13]
   Genes: HLV40_RS03910 or HLV40_RS05180 or HLV40_RS13265

9757. MNXR145954_e13
   MNXM3 [cytosol_13] + H2O [cytosol_13] + MNXM734041 [cytosol_13] => Phosphatidylglycerol (dihexadecanoyl, n-C16:0) [extracellular space] + MNXM1 [cytosol_13] + MNXM40333 [cytosol_13] + MNXM9 [cytosol_13]
   Genes: HLV40_RS03910 or HLV40_RS05180 or HLV40_RS13265

9758. MNXR145956_e13
   MNXM3 [cytosol_13] + H2O [cytosol_13] + MNXM739991 [cytosol_13] => Phosphatidylglycerol (dihexadec-9-enoyl, n-C16:1) [extracellular space] + MNXM1 [cytosol_13] + MNXM40333 [cytosol_13] + MNXM9 [cytosol_13]
   Genes: HLV40_RS03910 or HLV40_RS05180 or HLV40_RS13265

9759. MNXR145958_e13
   MNXM3 [cytosol_13] + H2O [cytosol_13] + MNXM737492 [cytosol_13] => Phosphatidylglycerol (dioctadecanoyl, n-C18:0) [extracellular space] + MNXM1 [cytosol_13] + MNXM40333 [cytosol_13] + MNXM9 [cytosol_13]
   Genes: HLV40_RS03910 or HLV40_RS05180 or HLV40_RS13265

9760. MNXR102524_e13
   MNXM3 [cytosol_13] + H2O [cytosol_13] + MNXM731815 [cytosol_13] => Phosphatidylglycerol (dioctadec-11-enoyl, n-C18:1) [extracellular space] + MNXM1 [cytosol_13] + MNXM40333 [cytosol_13] + MNXM9 [cytosol_13]
   Genes: HLV40_RS03910 or HLV40_RS05180 or HLV40_RS13265

9761. MNXR102550_e13
   MNXM3 [cytosol_13] + H2O [cytosol_13] + MNXM5266 [cytosol_13] => Phosphatidylglycerophosphate (didodecanoyl, n-C12:0) [extracellular space] + MNXM1 [cytosol_13] + MNXM40333 [cytosol_13] + MNXM9 [cytosol_13]
   Genes: HLV40_RS03910 or HLV40_RS05180 or HLV40_RS13265

9762. MNXR102551_e13
   MNXM3 [cytosol_13] + H2O [cytosol_13] + MNXM5272 [cytosol_13] => Phosphatidylglycerophosphate (ditetradecanoyl, n-C14:0) [extracellular space] + MNXM1 [cytosol_13] + MNXM40333 [cytosol_13] + MNXM9 [cytosol_13]
   Genes: HLV40_RS03910 or HLV40_RS05180 or HLV40_RS13265

9763. MNXR102552_e13
   MNXM3 [cytosol_13] + H2O [cytosol_13] + MNXM5271 [cytosol_13] => Phosphatidylglycerophosphate (ditetradec-7-enoyl, n-C14:1) [extracellular space] + MNXM1 [cytosol_13] + MNXM40333 [cytosol_13] + MNXM9 [cytosol_13]
   Genes: HLV40_RS03910 or HLV40_RS05180 or HLV40_RS13265

9764. MNXR145974_e13
   MNXM3 [cytosol_13] + H2O [cytosol_13] + MNXM734044 [cytosol_13] => Phosphatidylglycerophosphate (dihexadecanoyl, n-C16:0) [extracellular space] + MNXM1 [cytosol_13] + MNXM40333 [cytosol_13] + MNXM9 [cytosol_13]
   Genes: HLV40_RS03910 or HLV40_RS05180 or HLV40_RS13265

9765. MNXR145976_e13
   MNXM3 [cytosol_13] + H2O [cytosol_13] + MNXM739994 [cytosol_13] => Phosphatidylglycerophosphate (dihexadec-9-enoyl, n-C16:1) [extracellular space] + MNXM1 [cytosol_13] + MNXM40333 [cytosol_13] + MNXM9 [cytosol_13]
   Genes: HLV40_RS03910 or HLV40_RS05180 or HLV40_RS13265

9766. MNXR145978_e13
   MNXM3 [cytosol_13] + H2O [cytosol_13] + MNXM739997 [cytosol_13] => Phosphatidylglycerophosphate (dioctadecanoyl, n-C18:0) [extracellular space] + MNXM1 [cytosol_13] + MNXM40333 [cytosol_13] + MNXM9 [cytosol_13]
   Genes: HLV40_RS03910 or HLV40_RS05180 or HLV40_RS13265

9767. MNXR102558_e13
   MNXM3 [cytosol_13] + H2O [cytosol_13] + MNXM5269 [cytosol_13] => Phosphatidylglycerophosphate (dioctadec-11-enoyl, n-C18:1) [extracellular space] + MNXM1 [cytosol_13] + MNXM40333 [cytosol_13] + MNXM9 [cytosol_13]
   Genes: HLV40_RS03910 or HLV40_RS05180 or HLV40_RS13265

9768. MNXR102870_e13
   Phosphate [extracellular space] + MNXM3 [cytosol_13] + H2O [cytosol_13] => MNXM1 [cytosol_13] + MNXM40333 [cytosol_13] + 2 MNXM9 [cytosol_13]
   Genes: HLV40_RS03345 or HLV40_RS08085 or (HLV40_RS03335 and HLV40_RS03340)

9769. MNXR146130_e13
   L-Prolinylglycine [extracellular space] + MNXM3 [cytosol_13] + H2O [cytosol_13] => MNXM1 [cytosol_13] + MNXM40333 [cytosol_13] + MNXM9 [cytosol_13] + MNXM739962 [cytosol_13]
   Genes: (HLV40_RS06690 and HLV40_RS06695) or (HLV40_RS06690 and HLV40_RS06695 and HLV40_RS06700 and HLV40_RS06705) or (HLV40_RS06690 and HLV40_RS06695 and HLV40_RS06705 and HLV40_RS06710)

9770. MNXR162342_e13
   MNXM1094047 [extracellular space] + MNXM3 [cytosol_13] + H2O [cytosol_13] => MNXM1 [cytosol_13] + MNXM40333 [cytosol_13] + MNXM9 [cytosol_13] + MNXM1094047 [cytosol_13]
   Genes: HLV40_RS06695

9771. MNXR104256_e13
   Salmochelin-S4-Fe-III [extracellular space] + MNXM3 [cytosol_13] + H2O [cytosol_13] => MNXM1 [cytosol_13] + MNXM40333 [cytosol_13] + MNXM9 [cytosol_13] + MNXM146231 [cytosol_13]
   Genes: HLV40_RS13795

9772. MNXR104260_e13
   MNXM3 [cytosol_13] + H2O [cytosol_13] + MNXM145924 [cytosol_13] => Salmochelin-S4 [extracellular space] + MNXM1 [cytosol_13] + MNXM40333 [cytosol_13] + MNXM9 [cytosol_13]
   Genes: HLV40_RS13265

9773. MNXR162653_e13
   MNXM1094117 [extracellular space] + MNXM3 [cytosol_13] + H2O [cytosol_13] => MNXM1 [cytosol_13] + MNXM40333 [cytosol_13] + MNXM9 [cytosol_13] + MNXM1094117 [cytosol_13]
   Genes: HLV40_RS06695 or HLV40_RS09870

9774. MNXR162665_e13
   Siroheme [extracellular space] + MNXM3 [cytosol_13] + H2O [cytosol_13] => MNXM1 [cytosol_13] + MNXM40333 [cytosol_13] + MNXM9 [cytosol_13] + MNXM1104857 [cytosol_13]
   Genes: HLV40_RS12720

9775. MNXR105297_e13
   MNXM73204 [extracellular space] + MNXM3 [cytosol_13] + H2O [cytosol_13] => MNXM1 [cytosol_13] + MNXM40333 [cytosol_13] + MNXM9 [cytosol_13] + MNXM73204 [cytosol_13]
   Genes: HLV40_RS05010 or (HLV40_RS05005 and HLV40_RS05010)

9776. MNXR146188_c13
   MNXM3 [cytosol_13] + H2O [cytosol_13] + MNXM733828 [cytosol_13] => Puromycin-e0 [extracellular space] + MNXM1 [cytosol_13] + MNXM40333 [cytosol_13] + MNXM9 [cytosol_13]
   Genes: HLV40_RS00135 and HLV40_RS01525 and HLV40_RS01530 and HLV40_RS03910 or HLV40_RS05180 or HLV40_RS11265 or HLV40_RS13265 and HLV40_RS11885

9777. MNXR100623_c13
   MNXM3 [cytosol_13] + H2O [cytosol_13] + MNXM1562 [cytosol_13] => Mercury charged 2 [extracellular space] + MNXM1 [cytosol_13] + MNXM40333 [cytosol_13] + MNXM9 [cytosol_13]
   Genes: HLV40_RS09455

9778. MNXR136339_c13
   MNXM3 [cytosol_13] + H2O [cytosol_13] + MNXM19009 [cytosol_13] => Pb-e0 [extracellular space] + MNXM1 [cytosol_13] + MNXM40333 [cytosol_13] + MNXM9 [cytosol_13]
   Genes: HLV40_RS09455

9779. MNXR136506_c13
   Maltodextrin-e0 [extracellular space] + MNXM3 [cytosol_13] + H2O [cytosol_13] => MNXM1 [cytosol_13] + MNXM40333 [cytosol_13] + MNXM9 [cytosol_13] + MNXM727746 [cytosol_13]
   Genes: HLV40_RS06015 or HLV40_RS10230

9780. rxn90005_c13
   beta-Lactose-e0 [extracellular space] + MNXM3 [cytosol_13] + H2O [cytosol_13] => MNXM1 [cytosol_13] + MNXM40333 [cytosol_13] + MNXM9 [cytosol_13] + MNXM734837 [cytosol_13]
   Genes: HLV40_RS01050 or HLV40_RS01055 or HLV40_RS06030 or HLV40_RS10230 or HLV40_RS11065 or HLV40_RS15520

9781. rxn90009_c13
   Lacto-N-biose-e0 [extracellular space] + MNXM3 [cytosol_13] + H2O [cytosol_13] => MNXM1 [cytosol_13] + MNXM40333 [cytosol_13] + MNXM9 [cytosol_13] + MNXM1106995 [cytosol_13]
   Genes: HLV40_RS01050 or HLV40_RS01055 or HLV40_RS06030 or HLV40_RS10230 or HLV40_RS11065 or HLV40_RS15520

9782. MNXR101487_c13
   L methionine R oxide C5H11NO3S [extracellular space] + MNXM3 [cytosol_13] + H2O [cytosol_13] => MNXM1 [cytosol_13] + MNXM40333 [cytosol_13] + MNXM9 [cytosol_13] + MNXM8825 [cytosol_13]
   Genes: HLV39_RS10835 and HLV39_RS10830

9783. MNXR134809_c13
   MNXM16413 [extracellular space] + MNXM3 [cytosol_13] + H2O [cytosol_13] => MNXM1 [cytosol_13] + MNXM40333 [cytosol_13] + MNXM9 [cytosol_13] + MNXM16413 [cytosol_13]
   Genes: HLV39_RS09500

9784. MNXR125940_c13
   MNXM736797 [extracellular space] + MNXM3 [cytosol_13] + H2O [cytosol_13] => MNXM1 [cytosol_13] + MNXM40333 [cytosol_13] + MNXM9 [cytosol_13] + MNXM736797 [cytosol_13]
   Genes: HLV39_RS10745

9785. MNXR152879_c13
   MNXM1104551 [extracellular space] + MNXM3 [cytosol_13] + H2O [cytosol_13] => MNXM1 [cytosol_13] + MNXM40333 [cytosol_13] + MNXM9 [cytosol_13] + MNXM1104551 [cytosol_13]
   Genes: HLV39_RS10745

9786. MNXR94916_e8
   H+ [extracellular space] + 3-Methylbutanoic acid [extracellular space] => MNXM1 [cytosol_8] + MNXM1137663 [cytosol_8]
   Genes: HLX50_11110

9787. MNXR94917_e8
   3-Methylbutanoic acid [extracellular space] + Sodium [extracellular space] => MNXM1137663 [cytosol_8] + MNXM27 [cytosol_8]
   Genes: HLX50_11110

9788. MNXR157424_e8
   H2O [cytosol_8] + MNXM3 [cytosol_8] + MNXM1092967 [cytosol_8] => MNXM1092967 [extracellular space] + MNXM1 [cytosol_8] + MNXM9 [cytosol_8] + MNXM40333 [cytosol_8]
   Genes: HLX50_12610

9789. MNXR191426_e8
   Fe(III)dicitrate [extracellular space] + H2O [cytosol_8] + MNXM3 [cytosol_8] => MNXM1 [cytosol_8] + MNXM9 [cytosol_8] + MNXM40333 [cytosol_8] + MNXM1107801 [cytosol_8]
   Genes: HLX50_05050

9790. MNXR99508_e8
   Fe(III)dicitrate [extracellular space] + H2O [cytosol_8] + MNXM3 [cytosol_8] => MNXM1 [cytosol_8] + MNXM9 [cytosol_8] + MNXM40333 [cytosol_8] + 2 MNXM1107753 [cytosol_8] + MNXM726712 [cytosol_8]
   Genes: HLX50_05050 or HLX50_19265 or (HLX50_19600 and HLX50_19605 and HLX50_19610)

9791. MNXR99542_e8
   H2O [cytosol_8] + MNXM3 [cytosol_8] + MNXM883 [cytosol_8] => Enterochelin [extracellular space] + MNXM1 [cytosol_8] + MNXM9 [cytosol_8] + MNXM40333 [cytosol_8]
   Genes: HLX50_19615

9792. MNXR99546_e8
   Fe-enterobactin [extracellular space] + H2O [cytosol_8] + MNXM3 [cytosol_8] => MNXM1 [cytosol_8] + MNXM9 [cytosol_8] + MNXM40333 [cytosol_8] + MNXM730707 [cytosol_8]
   Genes: HLX50_21260 and HLX50_21270

9793. MNXR152159_e8
   MNXM730514 [extracellular space] + H2O [cytosol_8] + MNXM3 [cytosol_8] => MNXM1 [cytosol_8] + MNXM9 [cytosol_8] + MNXM40333 [cytosol_8] + MNXM730514 [cytosol_8]
   Genes: HLX50_05050 or (HLX50_19600 and HLX50_19605 and HLX50_19610)

9794. MNXR99584_e8
   MNXM573 [extracellular space] => MNXM573 [cytosol_8]

9795. MNXR99584_e8_r
   MNXM573 [cytosol_8] => MNXM573 [extracellular space]

9796. MNXR100318_e8
   Glycerol 2-phosphate [extracellular space] + H2O [cytosol_8] + MNXM3 [cytosol_8] => MNXM1 [cytosol_8] + MNXM9 [cytosol_8] + MNXM40333 [cytosol_8] + MNXM2527 [cytosol_8]

9797. MNXR157862_e8
   MNXM1093058 [extracellular space] + H2O [cytosol_8] + MNXM3 [cytosol_8] => MNXM9 [cytosol_8] + MNXM40333 [cytosol_8] + MNXM1093058 [cytosol_8]
   Genes: HLX50_15625

9798. MNXR157864_e8
   L glycinylglutamine [extracellular space] + H2O [cytosol_8] + MNXM3 [cytosol_8] => MNXM1 [cytosol_8] + MNXM9 [cytosol_8] + MNXM40333 [cytosol_8] + MNXM1093067 [cytosol_8]
   Genes: HLX50_01620 and HLX50_08500 and HLX50_08505

9799. MNXR157865_e8
   MNXM1093059 [extracellular space] + H2O [cytosol_8] + MNXM3 [cytosol_8] => MNXM1 [cytosol_8] + MNXM9 [cytosol_8] + MNXM40333 [cytosol_8] + MNXM1093059 [cytosol_8]
   Genes: HLX50_15625

9800. MNXR157866_e8
   L glycinylglutamate [extracellular space] + H2O [cytosol_8] + MNXM3 [cytosol_8] => MNXM1 [cytosol_8] + MNXM9 [cytosol_8] + MNXM40333 [cytosol_8] + MNXM1093068 [cytosol_8]
   Genes: HLX50_01620 and HLX50_08500 and HLX50_08505

9801. MNXR157867_e8
   MNXM1093069 [extracellular space] + H2O [cytosol_8] + MNXM3 [cytosol_8] => MNXM1 [cytosol_8] + MNXM9 [cytosol_8] + MNXM40333 [cytosol_8] + MNXM1093069 [cytosol_8]
   Genes: HLX50_15625

9802. MNXR174970_e8
   Glycylglycine [extracellular space] + H2O [cytosol_8] + MNXM3 [cytosol_8] => MNXM1 [cytosol_8] + MNXM9 [cytosol_8] + MNXM40333 [cytosol_8] + MNXM727715 [cytosol_8]
   Genes: HLX50_01620 and HLX50_08500 and HLX50_08505

9803. MNXR157873_e8
   MNXM1093060 [extracellular space] + H2O [cytosol_8] + MNXM3 [cytosol_8] => MNXM9 [cytosol_8] + MNXM40333 [cytosol_8] + MNXM1093060 [cytosol_8]
   Genes: HLX50_15625

9804. MNXR157878_e8
   L Glycinylmethionine [extracellular space] + H2O [cytosol_8] + MNXM3 [cytosol_8] => MNXM1 [cytosol_8] + MNXM9 [cytosol_8] + MNXM40333 [cytosol_8] + MNXM1093070 [cytosol_8]
   Genes: HLX50_01620 and HLX50_08500 and HLX50_08505

9805. MNXR157879_e8
   MNXM1093061 [extracellular space] + H2O [cytosol_8] + MNXM3 [cytosol_8] => MNXM1 [cytosol_8] + MNXM9 [cytosol_8] + MNXM40333 [cytosol_8] + MNXM1093061 [cytosol_8]
   Genes: HLX50_15625

9806. MNXR157882_e8
   Glycylphenylalanine [extracellular space] + H2O [cytosol_8] + MNXM3 [cytosol_8] => MNXM1 [cytosol_8] + MNXM9 [cytosol_8] + MNXM40333 [cytosol_8] + MNXM739788 [cytosol_8]
   Genes: HLX50_01620 and HLX50_08500 and HLX50_08505

9807. MNXR157883_e8
   MNXM1093062 [extracellular space] + H2O [cytosol_8] + MNXM3 [cytosol_8] => MNXM9 [cytosol_8] + MNXM40333 [cytosol_8] + MNXM1093062 [cytosol_8]
   Genes: HLX50_15625

9808. MNXR157885_e8
   L glycinylserine [extracellular space] + H2O [cytosol_8] + MNXM3 [cytosol_8] => MNXM1 [cytosol_8] + MNXM9 [cytosol_8] + MNXM40333 [cytosol_8] + MNXM1093071 [cytosol_8]
   Genes: HLX50_01620 and HLX50_08500 and HLX50_08505

9809. MNXR157889_e8
   MNXM1093063 [extracellular space] + H2O [cytosol_8] + MNXM3 [cytosol_8] => MNXM9 [cytosol_8] + MNXM40333 [cytosol_8] + MNXM1093063 [cytosol_8]
   Genes: HLX50_15625

9810. MNXR158201_e8
   L histidinylglycine [extracellular space] + H2O [cytosol_8] + MNXM3 [cytosol_8] => MNXM1 [cytosol_8] + MNXM9 [cytosol_8] + MNXM40333 [cytosol_8] + MNXM1093180 [cytosol_8]
   Genes: HLX50_01620 and HLX50_08500 and HLX50_08505

9811. MNXR158204_e8
   L histidinylhistidine [extracellular space] + H2O [cytosol_8] + MNXM3 [cytosol_8] => MNXM1 [cytosol_8] + MNXM9 [cytosol_8] + MNXM40333 [cytosol_8] + MNXM1093181 [cytosol_8]
   Genes: HLX50_01620 and HLX50_08500 and HLX50_08505

9812. MNXR159169_e8
   Leucylleucine [extracellular space] + H2O [cytosol_8] + MNXM3 [cytosol_8] => MNXM1 [cytosol_8] + MNXM9 [cytosol_8] + MNXM40333 [cytosol_8] + MNXM729832 [cytosol_8]
   Genes: HLX50_01620 and HLX50_08500 and HLX50_08505

9813. MNXR159494_e8
   MNXM1093318 [extracellular space] + H2O [cytosol_8] + MNXM3 [cytosol_8] => MNXM1 [cytosol_8] + MNXM9 [cytosol_8] + MNXM40333 [cytosol_8] + MNXM1093318 [cytosol_8]
   Genes: HLX50_15625

9814. MNXR189551_e8
   MNXM1106045 [extracellular space] + H2O [cytosol_8] + MNXM3 [cytosol_8] => MNXM1 [cytosol_8] + MNXM9 [cytosol_8] + MNXM40333 [cytosol_8] + MNXM1106045 [cytosol_8]
   Genes: HLX50_10385 or (HLX50_10385 and HLX50_10380)

9815. MNXR138592_e8
   MNXM2245 [extracellular space] + H2O [cytosol_8] + MNXM3 [cytosol_8] => MNXM1 [cytosol_8] + MNXM9 [cytosol_8] + MNXM40333 [cytosol_8] + MNXM2245 [cytosol_8]
   Genes: HLX50_10385 or (HLX50_10385 and HLX50_10380)

9816. MNXR189550_e8
   L Methionine S oxide [extracellular space] + H2O [cytosol_8] + MNXM3 [cytosol_8] => MNXM1 [cytosol_8] + MNXM9 [cytosol_8] + MNXM40333 [cytosol_8] + MNXM1106044 [cytosol_8]
   Genes: HLX50_10385 and HLX50_10380 and HLX50_19685

9817. MNXR101741_e8
   methanesulfonate [extracellular space] + H2O [cytosol_8] + MNXM3 [cytosol_8] => MNXM1 [cytosol_8] + MNXM9 [cytosol_8] + MNXM40333 [cytosol_8] + MNXM1485 [cytosol_8]
   Genes: HLX50_19010 and HLX50_22210

9818. MNXR159762_e8
   Sodium [extracellular space] + H2O [cytosol_8] + MNXM3 [cytosol_8] => MNXM1 [cytosol_8] + MNXM9 [cytosol_8] + MNXM27 [cytosol_8] + MNXM40333 [cytosol_8]
   Genes: HLX50_09945

9819. MNXR102304_e8
   H2O [cytosol_8] + MNXM3 [cytosol_8] + MNXM90509 [cytosol_8] => 1,2-didodecanoyl-sn-glycerol 3-phosphate [extracellular space] + MNXM1 [cytosol_8] + MNXM9 [cytosol_8] + MNXM40333 [cytosol_8]
   Genes: HLX50_07905 or HLX50_09220 or HLX50_19615

9820. MNXR145876_e8
   H2O [cytosol_8] + MNXM3 [cytosol_8] + MNXM737414 [cytosol_8] => 1,2-ditetradecanoyl-sn-glycerol 3-phosphate [extracellular space] + MNXM1 [cytosol_8] + MNXM9 [cytosol_8] + MNXM40333 [cytosol_8]
   Genes: HLX50_07905 or HLX50_19615

9821. MNXR102306_e8
   H2O [cytosol_8] + MNXM3 [cytosol_8] + MNXM90512 [cytosol_8] => 1,2-ditetradec-7-enoyl-sn-glycerol 3-phosphate [extracellular space] + MNXM1 [cytosol_8] + MNXM9 [cytosol_8] + MNXM40333 [cytosol_8]
   Genes: HLX50_07905 or HLX50_19615

9822. MNXR145879_e8
   H2O [cytosol_8] + MNXM3 [cytosol_8] + MNXM731668 [cytosol_8] => 1,2-dihexadecanoyl-sn-glycerol 3-phosphate [extracellular space] + MNXM1 [cytosol_8] + MNXM9 [cytosol_8] + MNXM40333 [cytosol_8]
   Genes: HLX50_07905 or HLX50_09220 or HLX50_19615

9823. MNXR102308_e8
   H2O [cytosol_8] + MNXM3 [cytosol_8] + MNXM90510 [cytosol_8] => 1,2-dihexadec-9-enoyl-sn-glycerol 3-phosphate [extracellular space] + MNXM1 [cytosol_8] + MNXM9 [cytosol_8] + MNXM40333 [cytosol_8]
   Genes: HLX50_07905 or HLX50_09220 or HLX50_19615

9824. MNXR145880_e8
   H2O [cytosol_8] + MNXM3 [cytosol_8] + MNXM737489 [cytosol_8] => 1,2-dioctadecanoyl-sn-glycerol 3-phosphate [extracellular space] + MNXM1 [cytosol_8] + MNXM9 [cytosol_8] + MNXM40333 [cytosol_8]
   Genes: HLX50_07905 or HLX50_09220 or HLX50_19615

9825. MNXR102310_e8
   H2O [cytosol_8] + MNXM3 [cytosol_8] + MNXM90511 [cytosol_8] => 1,2-dioctadec-11-enoyl-sn-glycerol 3-phosphate [extracellular space] + MNXM1 [cytosol_8] + MNXM9 [cytosol_8] + MNXM40333 [cytosol_8]
   Genes: HLX50_07905 or HLX50_09220 or HLX50_19615

9826. MNXR102312_e8
   MNXM473 [cytosol_8] => MNXM473 [extracellular space]

9827. MNXR160214_e8
   MNXM473 [extracellular space] + H2O [cytosol_8] + MNXM3 [cytosol_8] => MNXM1 [cytosol_8] + MNXM9 [cytosol_8] + MNXM40333 [cytosol_8] + MNXM473 [cytosol_8]
   Genes: HLX50_17215 or HLX50_18955

9828. MNXR102312_e8_r
   MNXM473 [extracellular space] => MNXM473 [cytosol_8]

9829. MNXR102312_e9_r
   MNXM473 [extracellular space] => MNXM473 [cytosol_9]

9830. MNXR102312_e9
   MNXM473 [cytosol_9] => MNXM473 [extracellular space]

9831. MNXR160214_e11
   MNXM473 [extracellular space] + H2O [cytosol_11] + MNXM3 [cytosol_11] => MNXM1 [cytosol_11] + MNXM40333 [cytosol_11] + MNXM9 [cytosol_11] + MNXM473 [cytosol_11]
   Genes: HRD57_03700

9832. MNXR102312_e11
   MNXM473 [cytosol_11] => MNXM473 [extracellular space]

9833. MNXR102312_e11_r
   MNXM473 [extracellular space] => MNXM473 [cytosol_11]

9834. MNXR102441_e8
   H2O [cytosol_8] + MNXM3 [cytosol_8] + MNXM733471 [cytosol_8] => Phosphatidylethanolamine (didodecanoyl, n-C12:0) [extracellular space] + MNXM1 [cytosol_8] + MNXM9 [cytosol_8] + MNXM40333 [cytosol_8]
   Genes: HLX50_07905 or HLX50_09220 or HLX50_19615

9835. MNXR102442_e8
   H2O [cytosol_8] + MNXM3 [cytosol_8] + MNXM733473 [cytosol_8] => Phosphatidylethanolamine (ditetradecanoyl, n-C14:0) [extracellular space] + MNXM1 [cytosol_8] + MNXM9 [cytosol_8] + MNXM40333 [cytosol_8]
   Genes: HLX50_07905 or HLX50_09220 or HLX50_19615

9836. MNXR102443_e8
   H2O [cytosol_8] + MNXM3 [cytosol_8] + MNXM3693 [cytosol_8] => Phosphatidylethanolamine (ditetradec-7-enoyl, n-C14:1) [extracellular space] + MNXM1 [cytosol_8] + MNXM9 [cytosol_8] + MNXM40333 [cytosol_8]
   Genes: HLX50_07905 or HLX50_09220 or HLX50_19615

9837. MNXR102444_e8
   H2O [cytosol_8] + MNXM3 [cytosol_8] + MNXM32178 [cytosol_8] => Phosphatidylethanolamine (dihexadecanoyl, n-C16:0) [extracellular space] + MNXM1 [cytosol_8] + MNXM9 [cytosol_8] + MNXM40333 [cytosol_8]
   Genes: HLX50_07905 or HLX50_09220 or HLX50_19615

9838. MNXR102445_e8
   H2O [cytosol_8] + MNXM3 [cytosol_8] + MNXM739592 [cytosol_8] => Phosphatidylethanolamine (dihexadec-9enoyl, n-C16:1) [extracellular space] + MNXM1 [cytosol_8] + MNXM9 [cytosol_8] + MNXM40333 [cytosol_8]
   Genes: HLX50_07905 or HLX50_09220 or HLX50_19615

9839. MNXR145933_e8
   H2O [cytosol_8] + MNXM3 [cytosol_8] + MNXM733922 [cytosol_8] => Phosphatidylethanolamine (dioctadecanoyl, n-C18:0) [extracellular space] + MNXM1 [cytosol_8] + MNXM9 [cytosol_8] + MNXM40333 [cytosol_8]
   Genes: HLX50_07905 or HLX50_09220 or HLX50_19615

9840. MNXR102459_e8
   H2O [cytosol_8] + MNXM3 [cytosol_8] + MNXM2150 [cytosol_8] => Phosphatidylethanolamine (dioctadec-11-enoyl, n-C18:1) [extracellular space] + MNXM1 [cytosol_8] + MNXM9 [cytosol_8] + MNXM40333 [cytosol_8]
   Genes: HLX50_07905 or HLX50_09220 or HLX50_19615

9841. MNXR160497_e8
   MNXM660 [extracellular space] + H2O [cytosol_8] + MNXM3 [cytosol_8] => MNXM1 [cytosol_8] + MNXM9 [cytosol_8] + MNXM40333 [cytosol_8] + MNXM660 [cytosol_8]
   Genes: HLX50_17215

9842. MNXR102516_e8
   H2O [cytosol_8] + MNXM3 [cytosol_8] + MNXM1771 [cytosol_8] => Phosphatidylglycerol (didodecanoyl, n-C12:0) [extracellular space] + MNXM1 [cytosol_8] + MNXM9 [cytosol_8] + MNXM40333 [cytosol_8]
   Genes: HLX50_07905 or HLX50_09220 or HLX50_19615

9843. MNXR102517_e8
   H2O [cytosol_8] + MNXM3 [cytosol_8] + MNXM737417 [cytosol_8] => Phosphatidylglycerol (ditetradecanoyl, n-C14:0) [extracellular space] + MNXM1 [cytosol_8] + MNXM9 [cytosol_8] + MNXM40333 [cytosol_8]
   Genes: HLX50_07905 or HLX50_09220 or HLX50_19615

9844. MNXR102518_e8
   H2O [cytosol_8] + MNXM3 [cytosol_8] + MNXM2029 [cytosol_8] => Phosphatidylglycerol (ditetradec-7-enoyl, n-C14:1) [extracellular space] + MNXM1 [cytosol_8] + MNXM9 [cytosol_8] + MNXM40333 [cytosol_8]
   Genes: HLX50_07905 or HLX50_09220 or HLX50_19615

9845. MNXR145954_e8
   H2O [cytosol_8] + MNXM3 [cytosol_8] + MNXM734041 [cytosol_8] => Phosphatidylglycerol (dihexadecanoyl, n-C16:0) [extracellular space] + MNXM1 [cytosol_8] + MNXM9 [cytosol_8] + MNXM40333 [cytosol_8]
   Genes: HLX50_07905 or HLX50_09220 or HLX50_19615

9846. MNXR145956_e8
   H2O [cytosol_8] + MNXM3 [cytosol_8] + MNXM739991 [cytosol_8] => Phosphatidylglycerol (dihexadec-9-enoyl, n-C16:1) [extracellular space] + MNXM1 [cytosol_8] + MNXM9 [cytosol_8] + MNXM40333 [cytosol_8]
   Genes: HLX50_07905 or HLX50_09220 or HLX50_19615

9847. MNXR145958_e8
   H2O [cytosol_8] + MNXM3 [cytosol_8] + MNXM737492 [cytosol_8] => Phosphatidylglycerol (dioctadecanoyl, n-C18:0) [extracellular space] + MNXM1 [cytosol_8] + MNXM9 [cytosol_8] + MNXM40333 [cytosol_8]
   Genes: HLX50_07905 or HLX50_09220 or HLX50_19615

9848. MNXR102524_e8
   H2O [cytosol_8] + MNXM3 [cytosol_8] + MNXM731815 [cytosol_8] => Phosphatidylglycerol (dioctadec-11-enoyl, n-C18:1) [extracellular space] + MNXM1 [cytosol_8] + MNXM9 [cytosol_8] + MNXM40333 [cytosol_8]
   Genes: HLX50_07905 or HLX50_09220 or HLX50_19615

9849. MNXR102550_e8
   H2O [cytosol_8] + MNXM3 [cytosol_8] + MNXM5266 [cytosol_8] => Phosphatidylglycerophosphate (didodecanoyl, n-C12:0) [extracellular space] + MNXM1 [cytosol_8] + MNXM9 [cytosol_8] + MNXM40333 [cytosol_8]
   Genes: HLX50_07905 or HLX50_09220 or HLX50_19615

9850. MNXR102551_e8
   H2O [cytosol_8] + MNXM3 [cytosol_8] + MNXM5272 [cytosol_8] => Phosphatidylglycerophosphate (ditetradecanoyl, n-C14:0) [extracellular space] + MNXM1 [cytosol_8] + MNXM9 [cytosol_8] + MNXM40333 [cytosol_8]
   Genes: HLX50_07905 or HLX50_09220 or HLX50_19615

9851. MNXR102552_e8
   H2O [cytosol_8] + MNXM3 [cytosol_8] + MNXM5271 [cytosol_8] => Phosphatidylglycerophosphate (ditetradec-7-enoyl, n-C14:1) [extracellular space] + MNXM1 [cytosol_8] + MNXM9 [cytosol_8] + MNXM40333 [cytosol_8]
   Genes: HLX50_07905 or HLX50_09220 or HLX50_19615

9852. MNXR145974_e8
   H2O [cytosol_8] + MNXM3 [cytosol_8] + MNXM734044 [cytosol_8] => Phosphatidylglycerophosphate (dihexadecanoyl, n-C16:0) [extracellular space] + MNXM1 [cytosol_8] + MNXM9 [cytosol_8] + MNXM40333 [cytosol_8]
   Genes: HLX50_07905 or HLX50_09220 or HLX50_19615

9853. MNXR145976_e8
   H2O [cytosol_8] + MNXM3 [cytosol_8] + MNXM739994 [cytosol_8] => Phosphatidylglycerophosphate (dihexadec-9-enoyl, n-C16:1) [extracellular space] + MNXM1 [cytosol_8] + MNXM9 [cytosol_8] + MNXM40333 [cytosol_8]
   Genes: HLX50_07905 or HLX50_09220 or HLX50_19615

9854. MNXR145978_e8
   H2O [cytosol_8] + MNXM3 [cytosol_8] + MNXM739997 [cytosol_8] => Phosphatidylglycerophosphate (dioctadecanoyl, n-C18:0) [extracellular space] + MNXM1 [cytosol_8] + MNXM9 [cytosol_8] + MNXM40333 [cytosol_8]
   Genes: HLX50_07905 or HLX50_09220 or HLX50_19615

9855. MNXR102558_e8
   H2O [cytosol_8] + MNXM3 [cytosol_8] + MNXM5269 [cytosol_8] => Phosphatidylglycerophosphate (dioctadec-11-enoyl, n-C18:1) [extracellular space] + MNXM1 [cytosol_8] + MNXM9 [cytosol_8] + MNXM40333 [cytosol_8]
   Genes: HLX50_07905 or HLX50_09220 or HLX50_19615

9856. MNXR102870_e8
   Phosphate [extracellular space] + H2O [cytosol_8] + MNXM3 [cytosol_8] => MNXM1 [cytosol_8] + 2 MNXM9 [cytosol_8] + MNXM40333 [cytosol_8]
   Genes: HLX50_19360 or (HLX50_04750 and HLX50_19360) or (HLX50_19350 and HLX50_19355 and HLX50_19360)

9857. MNXR146130_e8
   L-Prolinylglycine [extracellular space] + H2O [cytosol_8] + MNXM3 [cytosol_8] => MNXM1 [cytosol_8] + MNXM9 [cytosol_8] + MNXM40333 [cytosol_8] + MNXM739962 [cytosol_8]
   Genes: HLX50_08505 or (HLX50_01620 and HLX50_08500 and HLX50_08505)

9858. MNXR104256_e8
   Salmochelin-S4-Fe-III [extracellular space] + H2O [cytosol_8] + MNXM3 [cytosol_8] => MNXM1 [cytosol_8] + MNXM9 [cytosol_8] + MNXM40333 [cytosol_8] + MNXM146231 [cytosol_8]
   Genes: HLX50_21260 and HLX50_21270

9859. MNXR104260_e8
   H2O [cytosol_8] + MNXM3 [cytosol_8] + MNXM145924 [cytosol_8] => Salmochelin-S4 [extracellular space] + MNXM1 [cytosol_8] + MNXM9 [cytosol_8] + MNXM40333 [cytosol_8]
   Genes: HLX50_19615

9860. MNXR162653_e8
   MNXM1094117 [extracellular space] + H2O [cytosol_8] + MNXM3 [cytosol_8] => MNXM1 [cytosol_8] + MNXM9 [cytosol_8] + MNXM40333 [cytosol_8] + MNXM1094117 [cytosol_8]
   Genes: HLX50_15625

9861. MNXR162665_e8
   Siroheme [extracellular space] + H2O [cytosol_8] + MNXM3 [cytosol_8] => MNXM1 [cytosol_8] + MNXM9 [cytosol_8] + MNXM40333 [cytosol_8] + MNXM1104857 [cytosol_8]
   Genes: HLX50_02995 and HLX50_21545

9862. MNXR162683_e8
   H2O [cytosol_8] + MNXM3 [cytosol_8] + MNXM1105063 [cytosol_8] => Staphyloferrin A [extracellular space] + MNXM1 [cytosol_8] + MNXM9 [cytosol_8] + MNXM40333 [cytosol_8]
   Genes: HLX50_19265

9863. MNXR162684_e8
   Iron bound extracellular staphyloferrin B [extracellular space] + H2O [cytosol_8] + MNXM3 [cytosol_8] => MNXM1 [cytosol_8] + MNXM9 [cytosol_8] + MNXM40333 [cytosol_8] + MNXM726711 [cytosol_8] + MNXM1094149 [cytosol_8]
   Genes: HLX50_19265

9864. MNXR157121_e8
   MNXM1094149 [cytosol_8] => Staphyloferrin B [extracellular space]
   Genes: HLX50_19285

9865. MNXR162685_e8
   Iron bound extracellular staphyloferrin A [extracellular space] + H2O [cytosol_8] + MNXM3 [cytosol_8] => MNXM1 [cytosol_8] + MNXM9 [cytosol_8] + MNXM40333 [cytosol_8] + MNXM726711 [cytosol_8] + MNXM1105063 [cytosol_8]
   Genes: HLX50_19265

9866. MNXR144955_c8
   gamma-butyrobetaine-e0 [extracellular space] + H2O [cytosol_8] + MNXM3 [cytosol_8] => MNXM1 [cytosol_8] + MNXM9 [cytosol_8] + MNXM40333 [cytosol_8] + MNXM738927 [cytosol_8]
   Genes: HLX50_02670

9867. MNXR188349_c8
   Maltotriose [extracellular space] + H2O [cytosol_8] + MNXM3 [cytosol_8] => MNXM1 [cytosol_8] + MNXM9 [cytosol_8] + MNXM40333 [cytosol_8] + MNXM1104527 [cytosol_8]
   Genes: HLX50_06925 or HLX50_08245 or HLX50_09565

9868. MNXR146188_c8
   H2O [cytosol_8] + MNXM3 [cytosol_8] + MNXM733828 [cytosol_8] => Puromycin-e0 [extracellular space] + MNXM1 [cytosol_8] + MNXM9 [cytosol_8] + MNXM40333 [cytosol_8]
   Genes: HLX50_01355 and HLX50_01890 or HLX50_02385 or HLX50_07905 or HLX50_11315 or HLX50_12010 or HLX50_19615 and HLX50_09220

9869. MNXR100623_c8
   H2O [cytosol_8] + MNXM3 [cytosol_8] + MNXM1562 [cytosol_8] => Mercury charged 2 [extracellular space] + MNXM1 [cytosol_8] + MNXM9 [cytosol_8] + MNXM40333 [cytosol_8]
   Genes: HLX50_07305

9870. MNXR188353_c8
   Maltotetraose-e0 [extracellular space] + H2O [cytosol_8] + MNXM3 [cytosol_8] => MNXM1 [cytosol_8] + MNXM9 [cytosol_8] + MNXM40333 [cytosol_8] + MNXM1104617 [cytosol_8]
   Genes: HLX50_08245

9871. MNXR136339_c8
   H2O [cytosol_8] + MNXM3 [cytosol_8] + MNXM19009 [cytosol_8] => Pb-e0 [extracellular space] + MNXM1 [cytosol_8] + MNXM9 [cytosol_8] + MNXM40333 [cytosol_8]
   Genes: HLX50_07305

9872. MNXR145505_c8
   Maltoheptaose [extracellular space] + H2O [cytosol_8] + MNXM3 [cytosol_8] => MNXM1 [cytosol_8] + MNXM9 [cytosol_8] + MNXM40333 [cytosol_8] + MNXM1104130 [cytosol_8]
   Genes: HLX50_08245

Subsystem: Transport